pentose phosphate pathway (non-oxidative branch) in an organism or community that the file does not name
Subsystem of GCA_000010425.1 (dienerlab/2026_strain_course), a genome-scale metabolic model of an organism or community that the file does not name. It holds 14 reactions and 4 genes.

- L-ribulose-5-phosphate <-> L-Xylulose 5-phosphate in the cytosol. Ribulose Phosphate 3 Epimerase (EC 5.1.3.1), encoded by AP009256_1_820.
- ribose-5-phosphate <-> D-Ribulose5-phosphate in the cytosol. D-ribose-5-phosphate aldose-ketose-isomerase (EC 5.3.1.6), encoded by AP009256_1_372. MetaNetX MNXR106809.
- D-Ribulose5-phosphate <-> D-Xylulose5-phosphate in the cytosol. D-Ribulose-5-phosphate 3-epimerase (EC 5.1.3.1), encoded by AP009256_1_820. KEGG R01529; MetaNetX MNXR104083.
- D-fructose-6-phosphate + Glyceraldehyde3-phosphate <-> D-Erythrose4-phosphate + D-Xylulose5-phosphate in the cytosol. D-Fructose 6-phosphate:D-glyceraldehyde-3-phosphate glycolaldehyde transferase (EC 2.2.1.1), encoded by AP009256_1_860. KEGG R01067; MetaNetX MNXR106812.
- Glyceraldehyde3-phosphate + Sedoheptulose7-phosphate <-> ribose-5-phosphate + D-Xylulose5-phosphate in the cytosol. Sedoheptulose-7-phosphate:D-glyceraldehyde-3-phosphate glycolaldehyde transferase (EC 2.2.1.1), encoded by AP009256_1_860. MetaNetX MNXR107105.
- ribose-5-phosphate + Aminofructose 6-phosphate <-> Sedoheptulose7-phosphate + Iminoerythrose 4-phosphate in the cytosol. sedoheptulose-7-phosphate:D-glyceraldehyde-3-phosphate glycolaldehydetransferase (EC 2.2.1.1), encoded by AP009256_1_860. MetaNetX MNXR110376.
- Glyceraldehyde3-phosphate + Sedoheptulose7-phosphate <-> D-fructose-6-phosphate + D-Erythrose4-phosphate in the cytosol. sedoheptulose-7-phosphate:D-glyceraldehyde-3-phosphate glyceronetransferase (EC 2.2.1.2), encoded by AP009256_1_861. KEGG R08575; MetaNetX MNXR112107.
- Glyceraldehyde3-phosphate + 6-O-phosphonato-beta-D-fructofuranose <-> D-Erythrose4-phosphate + D-Xylulose5-phosphate in the cytosol. beta-D-Fructose 6-phosphate:D-glyceraldehyde-3-phosphate glycolaldehyde transferase (EC 2.2.1.1), encoded by AP009256_1_860.
- TPP + D-Xylulose5-phosphate <-> Glyceraldehyde3-phosphate + 2-(1,2-Dihydroxyethyl)-TPP in the cytosol. D-xylulose-5-phosphate:thiamin diphosphate glycolaldehydetransferase (EC 2.2.1.1), encoded by AP009256_1_860. KEGG R06861; MetaNetX MNXR110598.
- Glyceraldehyde3-phosphate + Sedoheptulose7-phosphate <-> D-Xylulose5-phosphate + alpha-D-Ribose 5-phosphate in the cytosol. Sedoheptulose-7-phosphate:D-glyceraldehyde-3-phosphate glycolaldehyde transferase (EC 2.2.1.1), encoded by AP009256_1_860.
- alpha-D-Ribose 5-phosphate <-> D-Ribulose5-phosphate in the cytosol. D-ribose-5-phosphate aldose-ketose-isomerase (EC 5.3.1.6), encoded by AP009256_1_372.
- Aminofructose 6-phosphate + alpha-D-Ribose 5-phosphate <-> Sedoheptulose7-phosphate + Iminoerythrose 4-phosphate in the cytosol. sedoheptulose-7-phosphate:D-glyceraldehyde-3-phosphate glycolaldehydetransferase (EC 2.2.1.1), encoded by AP009256_1_860.
- TPP + Sedoheptulose7-phosphate <-> ribose-5-phosphate + 2-(1,2-Dihydroxyethyl)-TPP in the cytosol. D-Sedoheptulose-7-phosphate:thiamin diphosphate glycolaldehydetransferase (EC 2.2.1.1), encoded by AP009256_1_860. MetaNetX MNXR110600.
- TPP + Sedoheptulose7-phosphate <-> 2-(1,2-Dihydroxyethyl)-TPP + alpha-D-Ribose 5-phosphate in the cytosol. D-Sedoheptulose-7-phosphate:thiamin diphosphate glycolaldehydetransferase (EC 2.2.1.1), encoded by AP009256_1_860.